Pseudomonas_SEED_model (Devlin-Moyer/macaw): Thiamine metabolism
Organism: Pseudomonas putida KT2440
7 reactions and 5 genes.
The model file names no subsystems; reactions are grouped by the subsystem or pathway that their identifiers have in BiGG, VMH, KEGG or MetaCyc, so a group may be only a fragment of its pathway.

1. ATP:4-amino-5-hydroxymethyl-2-methylpyrimidine 5-phosphotransferase (rxn02484_c0), EC 2.7.1.49
   ATP + Toxopyrimidine <-> ADP + H+ + 4-Amino-5-phosphomethyl-2-methylpyrimidine  (cytosol_0)
   Genes: PP_4782

2. ATP:4-amino-2-methyl-5-phosphomethylpyrimidine phosphotransferase (rxn03108_c0), EC 2.7.4.7
   ATP + H+ + 4-Amino-5-phosphomethyl-2-methylpyrimidine <-> ADP + 4-Amino-2-methyl-5-diphosphomethylpyrimidine  (cytosol_0)
   Genes: PP_4782

3. 2 methyl 4 amino 5 hydroxymethylpyrimidine diphosphate 4 methyl 5 2 phosphoethyl thiazole 2 methyl 4 aminopyridine 5 methenyltransferase (rxn02305_c0), EC 2.5.1.3
   4-Methyl-5--2-phosphoethyl-thiazole + 4-Amino-2-methyl-5-diphosphomethylpyrimidine <-> PPi + Thiamine phosphate  (cytosol_0)
   Genes: PP_4783

4. ATP:thiamin-phosphate phosphotransferase (rxn00438_c0), EC 2.7.4.16
   ATP + H+ + Thiamine phosphate <-> ADP + TPP  (cytosol_0)
   Genes: PP_0519

5. glycine oxidase (rxn07295_c0), EC 1.4.3.19
   Glycine -> 3 H+ + Iminoglycine  (cytosol_0)
   Genes: PP_0612

6. 1-Deoxy-D-xylulose-5-phosphate pyruvate-lyase (carboxylating) (rxn03909_c0), EC 2.2.1.7
   Pyruvate + H+ + Glyceraldehyde3-phosphate -> CO2 + 1-deoxy-D-xylulose5-phosphate  (cytosol_0)
   Genes: PP_0527

7. ATP thiamine diphosphotransferase (rxn00440_c0), EC 2.7.6.2
   Thiamin + ATP -> AMP + H+ + TPP  (cytosol_0)
   Genes: unknown gene